Nucleotide sugar metabolism in Escherichia coli EC1846
Subsystem of AGORA2 Escherichia coli EC1846, a genome-scale metabolic model of Escherichia coli EC1846, version 2.01. It holds 6 reactions and 10 genes.

1. GTP:alpha-D-glucose-1-phosphate guanylyltransferase (AGPGT)
   D-Glucose 1-phosphate + GTP + H+ -> GDP-glucose + Diphosphate  (cytosol)
   Genes: ECEC1846_RS20330 or WP_000011613.1

2. CDP-3,6-dideoxy-D-glucose 2-epimerase (DDOGE)
   CDP-3,6-dideoxy-D-glucose <-> CDP-3,6-dideoxy-D-mannose  (cytosol)
   Genes: ECEC1846_RS03225

3. ADP:glucose-1-phosphate adenylyltransferase (G1PAT)
   ADP + D-Glucose 1-phosphate + H+ <-> ADP alpha-D-glucoside(2-) + phosphate  (cytosol)
   Genes: WP_001090366.1

4. Glucose-1-Phosphate Thymidylyltransferase (G1PTT), EC 2.7.7.24
   dTTP + D-Glucose 1-phosphate + H+ -> dTDP-glucose(2-) + Diphosphate  (cytosol)
   Genes: ECEC1846_RS03210 or WP_000676061.1

5. DTDPglucose 4, 6-Dehydratase (TDPGDH), EC 4.2.1.46
   dTDP-glucose(2-) -> dTDP-4-dehydro-6-deoxy-alpha-D-glucose(2-) + H2O  (cytosol)
   Genes: WP_001226597.1 or ECEC1846_RS03215

6. ATP:D-ribose-5-phosphate 1-phosphotransferase (R5PPT)
   ATP + alpha-D-Ribose 5-phosphate <-> ADP + H+ + D-Ribose 1,5-bisphosphate  (cytosol)
   Genes: WP_000068079.1 or ECEC1846_RS17380

Genes: ECEC1846_RS20330, WP_000011613.1, ECEC1846_RS03225, WP_001090366.1, ECEC1846_RS03210, WP_000676061.1, WP_000068079.1, ECEC1846_RS17380, WP_001226597.1, ECEC1846_RS03215